De Novo Triacylglycerol Biosynthesis TG(22:0/13:0/i-12:0) (SMP0109782, PW110825)

Organism: Bos taurus
Category: Metabolic
Propagated by homology from PW036952

Description
A triglyceride (TG, triacylglycerol, TAG, or triacylglyceride) is an ester derived from glycerol and three fatty acids. Triglycerides are the main constituents of body fat in humans and other animals, as well as vegetable fat. They are also present in the blood to enable the bidirectional transference of adipose fat and blood glucose from the liver, and are a major component of human skin oils (Wikipedia). De novo biosynthesis of triglycerides is also known as the phosphatidic acid pathway, and it is mainly associated with the liver and adipose tissue. All membrane-localized enzymes are coloured dark green in the image. First, dihydroxyacetone phosphate (or glycerone phosphate) from glycolysis is used by the cytosolic enzyme glycerol-3-phosphate dehydrogenase [NAD(+)] to synthesize sn-glycerol 3-phosphate. Second, the mitochondrial outer membrane enzyme glycerol-3-phosphate acyltransferase esterifies an acyl-group to the sn-1 position of sn-glycerol 3-phosphate to form 1-acyl-sn-glycerol 3-phosphate (lysophosphatidic acid or LPA). The next three steps are localized to the endoplasmic reticulum membrane. The enzyme 1-acyl-sn-glycerol-3-phosphate acyltransferase converts LPA into phosphatidic acid (1,2-diacyl-sn-glycerol 3-phosphate) by esterifying an acyl-group to the sn-2 position of the glycerol backbone. Next, magnesium-dependent phosphatidate phosphatase catalyzes the conversion of phosphatidic acid into diacylglycerol. Last, the enzyme diacylglycerol O-acyltransferase synthesizes triacylglycerol from diacylglycerol and a fatty acyl-CoA.

Proteins
Glycerol-3-phosphate dehydrogenase [NAD(+)], cytoplasmic (GPD1, Q5EA88); Dihydroxyacetone phosphate acyltransferase (GNPAT, A4IF87); Lipin 1 (LPIN1, E1BPE8); Diacylglycerol O-acyltransferase 1 (DGAT1, Q8MK44); 1-acyl-sn-glycerol-3-phosphate acyltransferase alpha (AGPAT1, Q95JH2)

Metabolites
Coenzyme A; DG(22:0/13:0/0:0); Dihydroxyacetone phosphate; Docosanoyl-CoA; Glycerol 3-phosphate; Hydrogen Ion; Isododecanoyl-CoA; LPA(22:0/0:0); NAD; NADH; PA(22:0/13:0); Phosphate; TG(22:0/13:0/i-12:0); Tridecanoyl-CoA; Water

Reactions
1. NADH + Dihydroxyacetone phosphate + Hydrogen Ion => NAD + Glycerol 3-phosphate; catalysed by Glycerol-3-phosphate dehydrogenase [NAD(+)], cytoplasmic (GPD1)
2. Docosanoyl-CoA + Glycerol 3-phosphate => Coenzyme A + LPA(22:0/0:0); catalysed by Dihydroxyacetone phosphate acyltransferase (GNPAT)
3. Transport: LPA(22:0/0:0) [Mitochondrial Outer Membrane] => LPA(22:0/0:0) [Endoplasmic Reticulum Membrane]
4. Tridecanoyl-CoA + LPA(22:0/0:0) => Coenzyme A + PA(22:0/13:0); catalysed by 1-acyl-sn-glycerol-3-phosphate acyltransferase alpha (AGPAT1)
5. PA(22:0/13:0) + Water => Phosphate + DG(22:0/13:0/0:0); catalysed by Lipin 1 (LPIN1)
6. Isododecanoyl-CoA + DG(22:0/13:0/0:0) => Coenzyme A + TG(22:0/13:0/i-12:0); catalysed by Diacylglycerol O-acyltransferase 1 (DGAT1)

Linked pathways
Glycolysis via Dihydroxyacetone phosphate

References
PMID 8944226